One subsystem of AOryzifermentans (Anna-cell/mimeco), a genome-scale metabolic model of an organism or community that the file does not name: 5 reactions and 4 genes.

- NAD + L-Malate → CO2 + Pyruvate + NADH in the cytosol. (S)-malate:NAD+ oxidoreductase (decarboxylating) (EC 1.1.1.38), encoded by WP_063353292.1.
- H+ + Oxaloacetate → CO2 + Pyruvate in the cytosol. oxaloacetate carboxy-lyase (pyruvate-forming) (EC 1.1.1.38), no gene assigned.
- ATP + CoA + Acetate → PPi + H+ + AMP + Acetyl-CoA in the cytosol. Acetate:CoA ligase (AMP-forming) (EC 6.2.1.1), encoded by WP_089178557.1 or WP_089178721.1 or WP_089179623.1.
- ATP + Acetate → PPi + Acetyl adenylate in the cytosol. ATP:acetate adenylyltransferase (EC 6.2.1.1), encoded by WP_089178557.1 or WP_089178721.1 or WP_089179623.1.
- CoA + Acetyl adenylate → H+ + AMP + Acetyl-CoA in the cytosol. acetyl adenylate:CoA acetyltransferase (EC 6.2.1.1), encoded by WP_089178557.1 or WP_089178721.1 or WP_089179623.1.

Genes: WP_063353292.1, WP_089178557.1, WP_089178721.1, WP_089179623.1

Subsystem: chitin degradation to ethanol